Monobactam biosynthesis - Dehalococcoides mccartyi VS
KEGG pathway dev00261
Organism: Dehalococcoides mccartyi VS (Prokaryotes > Bacteria > Chloroflexota > Dehalococcoides)
The steps and any description are KEGG's general ones. This genome's genes are matched to them by orthology.
Class: Metabolism > Biosynthesis of other secondary metabolites

Reactions
  L-Aspartate => 4-Phospho-L-aspartate. ATP + L-Aspartate <=> ADP + 4-Phospho-L-aspartate (R00480, EC 2.7.2.4). Catalysed by aspartate kinase: aspK (DhcVS_1515).
  Pyruvate + L-Aspartate 4-semialdehyde => (2S,4S)-4-Hydroxy-2,3,4,5-tetrahydrodipicolinate. L-Aspartate 4-semialdehyde + Pyruvate <=> (2S,4S)-4-Hydroxy-2,3,4,5-tetrahydrodipicolinate + H2O (R10147, EC 4.3.3.7). Catalysed by 4-hydroxy-tetrahydrodipicolinate synthase: dapA (DhcVS_846).
  (2S,4S)-4-Hydroxy-2,3,4,5-tetrahydrodipicolinate => 2,3,4,5-Tetrahydrodipicolinate. 2,3,4,5-Tetrahydrodipicolinate + NAD+ + H2O <=> (2S,4S)-4-Hydroxy-2,3,4,5-tetrahydrodipicolinate + NADH + H+ (R04198, EC 1.17.1.8). Catalysed by 4-hydroxy-tetrahydrodipicolinate reductase: dapB (DhcVS_844).
  (2S,4S)-4-Hydroxy-2,3,4,5-tetrahydrodipicolinate => 2,3,4,5-Tetrahydrodipicolinate. 2,3,4,5-Tetrahydrodipicolinate + NADP+ + H2O <=> (2S,4S)-4-Hydroxy-2,3,4,5-tetrahydrodipicolinate + NADPH + H+ (R04199, EC 1.17.1.8). Catalysed by 4-hydroxy-tetrahydrodipicolinate reductase: dapB.

Other genes on the map
  asd (DhcVS_845): aspartate-semialdehyde dehydrogenase [K00133; EC 1.2.1.11]
